Ubiquinone and other terpenoid-quinone biosynthesis in Escherichia coli KTE66
Subsystem of AGORA2 Escherichia coli KTE66, a genome-scale metabolic model of Escherichia coli KTE66, version 2.01. It holds 28 reactions and 17 genes.

1. oxidoreductase, EC 1.14.13.-
   2-Octaprenyl-3-methyl-6-methoxy-1,4-benzoquinone + NADPH + O2 → H2O + NADP+ + 2-Octaprenyl-3-methyl-5-hydroxy-6-methoxy-1,4-benzoquinone  (cytosol)
   Genes: 1182673.3.1078_16.peg
   MetaNetX MNXR60025

2. 3-demethylubiquinone-9 3-o-methyltransferase, EC 2.1.1.64
   S-Adenosyl-L-methionine + 2-Octaprenyl-3-methyl-5-hydroxy-6-methoxy-1,4-benzoquinone ⇌ S-Adenosyl-L-homocysteine + Ubiquinone-8  (cytosol)
   Genes: 1182673.3.2694_11.peg or 1182673.3.2694_11.peg
   MetaNetX MNXR85363

3. S-adenosylmethione,2-demthylmenaquinone methyltransferase (menaquinone 7)
   S-Adenosyl-L-homocysteine + Menaquinol 7 + NADP+ → 2-Demethylmenaquinone 7 + S-Adenosyl-L-methionine + NADPH  (cytosol)
   MetaNetX MNXR93929

4. 1,4-dihydroxy-2-naphthoate polyprenyltransferase, EC 2.5.1.74
   2-Demethylmenaquinone 7 + CO2 + NADH + Diphosphate → 1,4-Dihydroxy-2-naphthoate + all-trans-Heptaprenyl diphosphate + NAD+  (cytosol)
   MetaNetX MNXR79883

5. 1,4-dihydroxy-2-naphthoate octaprenyltransferase
   1,4-Dihydroxy-2-naphthoate + all-trans-Octaprenyl diphosphate → 2-Demethylmenaquinone 8 + CO2 + H+ + Diphosphate  (cytosol)
   Genes: 1182673.3.4737.peg

6. S-adenosylmethione:2-demthylmenaquinone methyltransferase (menaquinone 8)
   2-Demethylmenaquinone 8 + S-Adenosyl-L-methionine ⇌ S-Adenosyl-L-homocysteine + H+ + Menaquinone 8  (cytosol)
   Genes: 1182673.3.4635.peg
   MetaNetX MNXR68360

7. 1,4-dihydroxy-2-naphthoate octaprenyltransferase, EC 2.5.1.74
   1,4-Dihydroxy-2-naphthoate + H+ + all-trans-Octaprenyl diphosphate → 2-Demethylmenaquinol 8 + CO2 + Diphosphate  (cytosol)
   MetaNetX MNXR55224

8. S-adenosylmethione:2-demthylmenaquinole methyltransferase (menaquinone 8), EC 2.1.1.163
   2-Demethylmenaquinol 8 + S-Adenosyl-L-methionine → S-Adenosyl-L-homocysteine + H+ + Menaquinol 8  (cytosol)
   MetaNetX MNXR710

9. 3-Dimethylubiquinonol 3-methyltransferase, EC 2.1.1.64
   2-Octaprenyl-3-methyl-5-hydroxy-6-methoxy-1,4-benzoquinol + S-Adenosyl-L-methionine → S-Adenosyl-L-homocysteine + H+ + Ubiquinol-8  (cytosol)
   MetaNetX MNXR1632

10. 2-octaprenyl-6-hydroxyphenol methylase, EC 2.1.1.222, 2.1.1.64
   2-Octaprenyl-6-hydroxyphenol + S-Adenosyl-L-methionine → 2-Octaprenyl-6-methoxyphenol + S-Adenosyl-L-homocysteine + H+  (cytosol)
   Genes: 1182673.3.2694_11.peg or 1182673.3.2694_11.peg
   MetaNetX MNXR3953

11. 2-octaprenyl-6-methoxyphenol hydroxylase, EC 1.14.13.-
   2-Octaprenyl-6-methoxyphenol + O2 → 2-Octaprenyl-6-methoxy-1,4-benzoquinone + H2O  (cytosol)
   Genes: 1182673.3.3497.peg
   MetaNetX MNXR80794

12. 2-octaprenyl-6-methoxyphenol hydroxylase (anaerobic), EC 1.14.13.-
   2-Octaprenyl-6-methoxyphenol + 2 ATP + 3 H2O + NAD+ → 2-Octaprenyl-6-methoxy-1,4-benzoquinol + 2 ADP + 3 H+ + NADH + 2 phosphate  (cytosol)

13. 2-Octaprenyl-6-methoxy-benzoquinol methylase, EC 2.1.1.201
   2-Octaprenyl-6-methoxy-1,4-benzoquinol + S-Adenosyl-L-methionine → 2-Octaprenyl-3-methyl-6-methoxy- 1,4-benzoquinol + S-Adenosyl-L-homocysteine + H+  (cytosol)
   MetaNetX MNXR69584

14. 2-Octaprenyl-3-methyl-6-methoxy-1,4-benzoquinol hydroxylase (anaerobic), EC 1.14.13.-
   2-Octaprenyl-3-methyl-6-methoxy- 1,4-benzoquinol + 2 ATP + 3 H2O + NAD+ → 2-Octaprenyl-3-methyl-5-hydroxy-6-methoxy-1,4-benzoquinol + 2 ADP + 3 H+ + NADH + 2 phosphate  (cytosol)
   MetaNetX MNXR69587

15. Chorismate pyruvate lyase, EC 4.1.3.40
   chorismate → 4-hydroxybenzoate + Pyruvate  (cytosol)
   Genes: 1182673.3.4849_1.peg
   MetaNetX MNXR1161

16. Hydroxybenzoate octaprenyltransferase, EC 2.5.1.39
   4-hydroxybenzoate + all-trans-Octaprenyl diphosphate → 3-Octaprenyl-4-hydroxybenzoate + Diphosphate  (cytosol)
   Genes: 1182673.3.4850_4.peg
   MetaNetX MNXR55621

17. Octaprenyl-hydroxybenzoate decarboxylase, EC 4.1.1.-
   3-Octaprenyl-4-hydroxybenzoate + H+ → 2-Octaprenylphenol + CO2  (cytosol)
   Genes: 1182673.3.4643_6.peg
   MetaNetX MNXR3978

18. R04987, EC 1.14.13.-
   2-Octaprenylphenol + H+ + NADPH + O2 → 2-Octaprenyl-6-hydroxyphenol + H2O + NADP+  (cytosol)
   Genes: 1182673.3.3496.peg
   MetaNetX MNXR15867

19. 2-Octaprenylphenol hydroxylase (anaerobic)
   2-Octaprenylphenol + 2 ATP + 3 H2O + NAD+ → 2-Octaprenyl-6-hydroxyphenol + 2 ADP + 3 H+ + NADH + 2 phosphate  (cytosol)
   MetaNetX MNXR3981

20. 2 succinyl 6 hydroxy 2 4 cyclohexadiene 1 carboxylate synthase, EC 4.2.99.20, 2.2.1.9
   2-Oxoglutarate + H+ + Isochorismate ⇌ 2-Succinyl-6-hydroxy-2,4-cyclohexadiene-1-carboxylate + CO2 + Pyruvate  (cytosol)
   MetaNetX MNXR27537

21. O-succinylbenzoate-CoA synthase, EC 4.2.1.-
   2-Succinyl-6-hydroxy-2,4-cyclohexadiene-1-carboxylate → H2O + o-Succinylbenzoate  (cytosol)
   Genes: 1182673.3.2727.peg
   MetaNetX MNXR4945

22. o-succinylbenzoate-CoA ligase, EC 6.2.1.26
   ATP + CoA + o-Succinylbenzoate → AMP + Diphosphate + O-Succinylbenzoyl-CoA  (cytosol)
   Genes: 1182673.3.2726.peg
   MetaNetX MNXR4944

23. 1,4-dihydroxy-2-naphthoyl-CoA synthase
   H+ + O-Succinylbenzoyl-CoA → 1,4-Dihydroxy-2-naphthoyl-CoA + H2O  (cytosol)
   Genes: A1U5_RS10655

24. 1,4-dihydroxy-2-naphthoyl-CoA hydrolase
   1,4-Dihydroxy-2-naphthoyl-CoA + H2O → CoA + 1,4-Dihydroxy-2-naphthoate + H+  (cytosol)
   Genes: 1182673.3.2107.peg

25. naphthoate synthase, EC 4.1.3.36
   O-Succinylbenzoyl-CoA → CoA + 1,4-Dihydroxy-2-naphthoate  (cytosol)
   Genes: 1182673.3.2728.peg
   MetaNetX MNXR3857

26. isochorismate synthase, EC 5.4.99.6
   chorismate ⇌ Isochorismate  (cytosol)
   Genes: 1182673.3.2731.peg
   MetaNetX MNXR3070

27. 2-succinyl-5-enolpyruvyl-6-hydroxy-3-cyclohexene-1-carboxylic-acid synthase, EC 2.2.1.9
   2-Oxoglutarate + H+ + Isochorismate → 2-Succinyl-5-enolpyruvyl-6-hydroxy-3-cyclohexene-1-carboxylate + CO2  (cytosol)
   Genes: 1182673.3.2730.peg
   MetaNetX MNXR57284

28. 2-succinyl-6-hydroxy-2,4-cyclohexadiene-1-carboxylate synthase, EC 4.2.99.20
   2-Succinyl-5-enolpyruvyl-6-hydroxy-3-cyclohexene-1-carboxylate → 2-Succinyl-6-hydroxy-2,4-cyclohexadiene-1-carboxylate + Pyruvate  (cytosol)
   Genes: 1182673.3.2729.peg
   MetaNetX MNXR57288

Genes: 1182673.3.1078_16.peg, 1182673.3.3497.peg, 1182673.3.4635.peg, 1182673.3.4849_1.peg, 1182673.3.4737.peg, A1U5_RS10655, 1182673.3.2694_11.peg, 1182673.3.4850_4.peg, 1182673.3.2731.peg, 1182673.3.2107.peg, 1182673.3.3496.peg, 1182673.3.2728.peg, 1182673.3.4643_6.peg, 1182673.3.2730.peg, 1182673.3.2729.peg, 1182673.3.2726.peg, 1182673.3.2727.peg